One subsystem of Path2Models BMID000000141321, a genome-scale metabolic model of Rhodospirillum rubrum (strain ATCC 11170 / NCIB 8255): 33 reactions and 49 genes.
The model assigns no subsystems; reactions are grouped by the KEGG pathway of their KEGG reaction, so a group may be only a fragment of its pathway. Arrows are two-way because the pipeline did not curate directions.

1. GDP-L-fucose:NADP+ 4-oxidoreductase (3,5-epimerizing), EC 1.1.1.271
   H(+) + GDP-4-dehydro-6-deoxy-alpha-D-mannose(2-) + NADPH <=> GDP-beta-L-fucose(2-) + NADP(+)  (intracellular)
   Genes: Rru_A0254 or MetaCyc_GCN1_262_MONOMER

2. UDP-N-acetylmuramate:NADP+ oxidoreductase, EC 1.1.1.158
   H(+) + UDP-N-acetyl-3-O-(1-carboxylatovinyl)-alpha-D-glucosamine + NADPH <=> NADP(+) + UDP-N-acetyl-alpha-D-muramate  (intracellular)
   Genes: Rru_A0948 or MetaCyc_GCN1_969_MONOMER

3. UDP-N-acetylmuramate:NADP+ oxidoreductase, EC 1.1.1.158
   H(+) + NADH(2-) + UDP-N-acetyl-3-O-(1-carboxylatovinyl)-alpha-D-glucosamine <=> UDP-N-acetyl-alpha-D-muramate + NAD(+)  (intracellular)
   Genes: Rru_A0948

4. UDP-glucose:NAD+ 6-oxidoreductase, EC 1.1.1.22
   H2O + UDP-D-glucose(2-) + 2 NAD(+) <=> 3 H(+) + 2 NADH(2-) + UDP-alpha-D-glucuronate(3-)  (intracellular)
   Genes: Rru_A2116 or MetaCyc_GCN1_2151_MONOMER

5. UDP-glucuronate 4-epimerase, EC 5.1.3.6
   UDP-alpha-D-galacturonate <=> UDP-alpha-D-glucuronate(3-)  (intracellular)
   Genes: Rru_A3576

6. UDP-glucuronate 5'-epimerase, EC 5.1.3.12
   UDP-alpha-D-glucuronate(3-) <=> UDP-L-iduronate(3-)  (intracellular)
   Genes: MetaCyc_GCN1_3640_MONOMER

7. GDP-mannose 4,6-hydro-lyase (GDP-4-dehydro-6-deoxy-D-mannose-forming), EC 4.2.1.47
   H2O + GDP-4-dehydro-6-deoxy-alpha-D-mannose(2-) <=> GDP-alpha-D-mannose  (intracellular)
   Genes: Rru_A0253 or Rru_B0047 or MetaCyc_GCN1_261_MONOMER

8. GTP:alpha-D-mannose-1-phosphate guanylyltransferase, EC 2.7.7.13
   H(+) + GTP + alpha-D-mannose 1-phosphate(2-) <=> diphosphate(3-) + GDP-alpha-D-mannose  (intracellular)
   Genes: Rru_A3436 or Rru_B0046 or MetaCyc_GCN1_3496_MONOMER

9. GDP:D-mannose-1-phosphate guanylyltransferase, EC 2.7.7.22
   H(+) + GDP-alpha-D-mannose + phosphate <=> H(+) + GDP(2-) + alpha-D-mannose 1-phosphate(2-)  (intracellular)
   Genes: Rru_A3436 or Rru_B0046 or MetaCyc_GCN1_3913_MONOMER

10. D-mannose 6-phosphate 1,6-phosphomutase, EC 5.4.2.8
   alpha-D-mannose 1-phosphate(2-) <=> D-mannopyranose 6-phosphate(2-)  (intracellular)
   Genes: Rru_B0045 or MetaCyc_GCN1_3912_MONOMER

11. Protein-N(pai)-phosphohistidine:sugar N(pai)-phosphotransferase, EC 2.7.1.69
   2 H(+) + D-mannopyranose 6-phosphate(2-) + Protein histidine <=> D-mannopyranose + Protein N(pi)-phospho-L-histidine  (intracellular)
   Genes: Rru_A3447

12. ATP:D-mannose 6-phosphotransferase, EC 2.7.1.1, 2.7.1.7
   H(+) + D-mannopyranose 6-phosphate(2-) + ADP <=> D-mannopyranose + ATP  (intracellular)
   Genes: Rru_A3447

13. D-mannose-6-phosphate aldose-ketose-isomerase, EC 5.3.1.8
   beta-D-fructofuranose 6-phosphate(2-) <=> D-mannopyranose 6-phosphate(2-)  (intracellular)
   Genes: Rru_A0924 or Rru_B0046 or MetaCyc_GCN1_945_MONOMER

14. UTP:alpha-D-glucose-1-phosphate uridylyltransferase, EC 2.7.7.9
   H(+) + diphosphate(3-) + UDP-D-glucose(2-) <=> H(+) + UTP (3-) + alpha-D-glucose 1-phosphate(2-)  (intracellular)
   Genes: Rru_A2117 or MetaCyc_GCN1_2152_MONOMER

15. alpha-D-Glucose 1-phosphate 1,6-phosphomutase, EC 5.4.2.10, 5.4.2.2, 5.4.2.5, 5.4.2.6, 5.4.2.8
   alpha-D-glucose 6-phosphate(2-) <=> alpha-D-glucose 1-phosphate(2-)  (intracellular)
   Genes: Rru_A2115 or MetaCyc_GCN1_2150_MONOMER

16. ATP:alpha-D-glucose-1-phosphate adenylyltransferase, EC 2.7.7.27
   H(+) + ATP + alpha-D-glucose 1-phosphate(2-) <=> diphosphate(3-) + ADP-D-glucose  (intracellular)
   Genes: Rru_A2246 or MetaCyc_GCN1_2282_MONOMER

17. UTP:N-acetyl-alpha-D-glucosamine-1-phosphate uridylyltransferase, EC 2.7.7.23
   H(+) + diphosphate(3-) + UDP-N-acetyl-alpha-D-glucosamine(2-) <=> H(+) + UTP (3-) + N-acetyl-alpha-D-glucosamine 1-phosphate(2-)  (intracellular)
   Genes: Rru_A3030 or MetaCyc_GCN1_3083_MONOMER

18. Acetyl-CoA:D-glucosamine-1-phosphate N-acetyltransferase, EC 2.3.1.157
   H(+) + CoA + N-acetyl-alpha-D-glucosamine 1-phosphate(2-) <=> acetyl-CoA(4-) + alpha-D-glucosamine 1-phosphate(1-)  (intracellular)
   Genes: Rru_A3030 or MetaCyc_GCN1_3083_MONOMER

19. D-Glucosamine 1-phosphate 1,6-phosphomutase, EC 5.4.2.10, 5.4.2.2
   alpha-D-glucosamine 1-phosphate(1-) <=> 2-ammonio-2-deoxy-D-glucopyranose 6-phosphate(1-)  (intracellular)
   Genes: Rru_A1100 or MetaCyc_GCN1_1123_MONOMER

20. L-glutamine:D-fructose-6-phosphate isomerase (deaminating), EC 2.6.1.16
   L-glutamine zwitterion + beta-D-fructofuranose 6-phosphate(2-) <=> 2-ammonio-2-deoxy-D-glucopyranose 6-phosphate(1-) + L-glutamate  (intracellular)
   Genes: Rru_A3029 or Rru_A3645 or MetaCyc_GCN1_3082_MONOMER

21. D-glucosamine-6-phosphate aminohydrolase (ketol isomerizing), EC 3.5.99.6
   H2O + 2-ammonio-2-deoxy-D-glucopyranose 6-phosphate(1-) <=> NH4(+) + beta-D-fructofuranose 6-phosphate(2-)  (intracellular)
   Genes: Rru_A3645 or Rru_A3029

22. alpha-D-Glucose 6-phosphate ketol-isomerase, EC 5.3.1.9
   beta-D-fructofuranose 6-phosphate(2-) <=> alpha-D-glucose 6-phosphate(2-)  (intracellular)
   Genes: Rru_A2947 or MetaCyc_GCN1_2999_MONOMER

23. ATP:alpha-D-glucose 6-phosphotransferase, EC 2.7.1.1, 2.7.1.2
   H(+) + alpha-D-glucose 6-phosphate(2-) + ADP <=> ATP + alpha-D-glucose  (intracellular)
   Genes: Rru_A2486

24. Polyphosphate:D-glucose 6-phosphotransferase, EC 2.7.1.63
   an oligophosphate + alpha-D-glucose <=> an oligophosphate + alpha-D-glucose 6-phosphate(2-)  (intracellular)
   Genes: Rru_A2486

25. N-Acetyl-D-glucosamine-6-phosphate amidohydrolase, EC 3.5.1.25
   H2O + N-acetyl-D-glucosamine 6-phosphate <=> acetate + 2-ammonio-2-deoxy-D-glucopyranose 6-phosphate(1-)  (intracellular)

26. R07659, EC 2.6.1.87
   UDP-4-amino-4-deoxy-beta-L-arabinose + 2-oxoglutarate <=> UDP-beta-L-threo-pentopyranos-4-ulose(2-) + L-glutamate  (intracellular)
   Genes: Rru_A2746

27. UDP-glucose:alpha-D-galactose-1-phosphate uridylyltransferase, EC 2.7.7.12
   alpha-D-galactose 1-phosphate(2-) + UDP-D-glucose(2-) <=> alpha-D-glucose 1-phosphate(2-) + UDP-alpha-D-galactose  (intracellular)

28. UDP-glucose 4-epimerase, EC 5.1.3.2
   UDP-D-glucose(2-) <=> UDP-alpha-D-galactose  (intracellular)
   Genes: Rru_A1486 or Rru_A3108 or Rru_B0006 or MetaCyc_GCN1_1509_MONOMER

29. UDP-N-acetyl-D-glucosamine 2-epimerase, EC 3.2.1.-, 3.2.1.183, 5.1.3.14
   H2O + UDP-N-acetyl-alpha-D-glucosamine(2-) <=> H(+) + UDP + N-acetyl-alpha-D-mannosamine  (intracellular)
   Genes: Rru_A1493 or Rru_A2740

30. UDP-N-acetyl-D-glucosamine 2-epimerase, EC 5.1.3.14
   UDP-N-acetyl-alpha-D-glucosamine(2-) <=> UDP-N-acetyl-alpha-D-mannosamine  (intracellular)
   Genes: Rru_A1493 or Rru_A2740 or MetaCyc_GCN1_1516_MONOMER or MetaCyc_GCN1_2787_MONOMER

31. Phosphoenolpyruvate:UDP-N-acetyl-D-glucosamine 1-carboxyvinyl-transferase, EC 2.5.1.7
   UDP-N-acetyl-alpha-D-glucosamine(2-) + phosphoenolpyruvate <=> UDP-N-acetyl-3-O-(1-carboxylatovinyl)-alpha-D-glucosamine + phosphate  (intracellular)
   Genes: Rru_A2931 or MetaCyc_GCN1_2980_MONOMER

32. chitobiose N-acetylglucosaminohydrolase, EC 3.2.1.52
   N,N'-diacetylchitobiose + H2O <=> 2 N-acetyl-D-glucosamine  (intracellular)
   Genes: Rru_A1777 or MetaCyc_GCN1_1807_MONOMER

33. N-acetylmuramate 6-phosphate hydro-lyase (N-acetyl-D-glucosamine 6-phosphate forming), EC 4.2.1.126
   (R)-lactate + N-acetyl-D-glucosamine 6-phosphate <=> N-acetyl-beta-muramate 6-phosphate + H2O  (intracellular)

Subsystem: Amino sugar and nucleotide sugar metabolism